Cardiolipin Biosynthesis CL(i-12:0/16:0/18:0/i-19:0) (SMP0235186)

Organism: Homo sapiens
Category: Metabolite Pathway / Metabolic

Description
Cardiolipin (CL) is an important component of the inner mitochondrial membrane where it constitutes about 20% of the total lipid composition. It is essential for the optimal function of numerous enzymes that are involved in mitochondrial energy metabolism (Wikipedia). Cardiolipin biosynthesis occurs mainly in the mitochondria, but there also exists an alternative synthesis route for CDP-diacylglycerol that takes place in the endoplasmic reticulum. This second route may supplement this pathway. All membrane-localized enzymes are coloured dark green in the image. First, dihydroxyacetone phosphate (or glycerone phosphate) from glycolysis is used by the cytosolic enzyme glycerol-3-phosphate dehydrogenase [NAD(+)] to synthesize sn-glycerol 3-phosphate. Second, the mitochondrial outer membrane enzyme glycerol-3-phosphate acyltransferase esterifies an acyl-group to the sn-1 position of sn-glycerol 3-phosphate to form 1-acyl-sn-glycerol 3-phosphate (lysophosphatidic acid or LPA). Third, the enzyme 1-acyl-sn-glycerol-3-phosphate acyltransferase converts LPA into phosphatidic acid (PA or 1,2-diacyl-sn-glycerol 3-phosphate) by esterifying an acyl-group to the sn-2 position of the glycerol backbone. PA is then transferred to the inner mitochondrial membrane to continue cardiolipin synthesis. Fourth, magnesium-dependent phosphatidate cytidylyltransferase catalyzes the conversion of PA into CDP-diacylglycerol. Fifth, CDP-diacylglycerol--glycerol-3-phosphate 3-phosphatidyltransferase synthesizes phosphatidylglycerophosphate (PGP). Sixth, phosphatidylglycerophosphatase and protein-tyrosine phosphatase dephosphorylates PGP to form phosphatidylglycerol (PG). Last, cardiolipin synthase catalyzes the synthesis of cardiolipin by transferring a phosphatidyl group from a second CDP-diacylglycerol to PG. It requires a divalent metal cation cofactor.

Reactions among these elements
1. Dihydroxyacetone phosphate + NADH => Glycerol 3-phosphate + NAD; enzyme: Glycerol-3-phosphate dehydrogenase [NAD(+)], cytoplasmic (GPD1)
2. Isododecanoyl-CoA + Glycerol 3-phosphate => Coenzyme A + LysoPA(i-12:0/0:0); enzyme: Glycerol-3-phosphate acyltransferase (GPAM)

Proteins
Glycerol-3-phosphate dehydrogenase [NAD(+)], cytoplasmic (GPD1, P21695); 1-Acyl-sn-glycerol-3-phosphate acyltransferase epsilon (AGPAT5, Q9NUQ2); Phosphatidate cytidylyltransferase 2 (CDS2, O95674); CDP-diacylglycerol--glycerol-3-phosphate 3-phosphatidyltransferase, mitochondrial (PGS1, Q32NB8); Phosphatidylglycerophosphatase and protein-tyrosine phosphatase 1 (PTPMT1, Q8WUK0); Cardiolipin synthase (CRLS1, Q9UJA2); Glycerol-3-phosphate acyltransferase

Genes in the diagram
GPAM

Metabolites
Coenzyme A; Cytidine monophosphate; Cytidine triphosphate; Dihydroxyacetone phosphate; Glycerol 3-phosphate; Hydrogen Ion; Isododecanoyl-CoA; LysoPA(i-12:0/0:0); NAD; NADH; PG(16:0/16:0); Phosphate; Pyrophosphate; Water

References
PMID 16678169, PMID 21173190, PMID 22409430, PMID 18238778, PMID 24549054, PMID 7772607, PMID 14702039, PMID 17974005